# Monobactam biosynthesis - Enterobacter hormaechei subsp. steigerwaltii
KEGG pathway ecly00261
Organism: Enterobacter hormaechei subsp. steigerwaltii (Prokaryotes > Bacteria > Enterobacteria > Enterobacter)
The steps and any description are KEGG's general ones. This genome's genes are matched to them by orthology.
Class: Metabolism > Biosynthesis of other secondary metabolites

Monobactams are beta-lactam antibiotics containing a monocyclic beta-lactam nucleus, which is structurally different from penicillin and cephalosporin core structures with another fused ring. This diagram shows biosynthesis of nocardicin A, a naturally occurring monobactam, via the pentapeptide formed by condensation of L-4-hydroxyphenylglycine (L-pHPG), L-arginine and L-serine. Other naturally occurring monobactams are also shown but the biosynthetic pathway is not yet fully characterized. Sulfazecin and other 3-aminomonobactamic acid derivatives are derived from serine or threonine, and tabtoxinine-beta-lactam is a phytotoxin. Aztreonam, a synthetic monobactam originally isolated as SQ 26,180 from Chromobacterium violaceum, is the first clinically used monobactam.

## Reactions
- L-Aspartate => 4-Phospho-L-aspartate. ATP + L-Aspartate <=> ADP + 4-Phospho-L-aspartate (R00480, EC 2.7.2.4). Catalysed by aspartate kinase: LI62_01855; bifunctional aspartokinase / homoserine dehydrogenase 1: thrA (LI62_03795); bifunctional aspartokinase / homoserine dehydrogenase 2: metL (LI62_24220).
- Sulfate => Adenylyl sulfate. ATP + Sulfate <=> Diphosphate + Adenylyl sulfate (R00529, EC 2.7.7.4). Catalysed by sulfate adenylyltransferase subunit 1: cysN (LI62_19320); sulfate adenylyltransferase subunit 2: LI62_19325.
- Pyruvate + L-Aspartate 4-semialdehyde => (2S,4S)-4-Hydroxy-2,3,4,5-tetrahydrodipicolinate. L-Aspartate 4-semialdehyde + Pyruvate <=> (2S,4S)-4-Hydroxy-2,3,4,5-tetrahydrodipicolinate + H2O (R10147, EC 4.3.3.7). Catalysed by 4-hydroxy-tetrahydrodipicolinate synthase: LI62_17495.
- (2S,4S)-4-Hydroxy-2,3,4,5-tetrahydrodipicolinate => 2,3,4,5-Tetrahydrodipicolinate. 2,3,4,5-Tetrahydrodipicolinate + NAD+ + H2O <=> (2S,4S)-4-Hydroxy-2,3,4,5-tetrahydrodipicolinate + NADH + H+ (R04198, EC 1.17.1.8). Catalysed by 4-hydroxy-tetrahydrodipicolinate reductase: LI62_03940.
- (2S,4S)-4-Hydroxy-2,3,4,5-tetrahydrodipicolinate => 2,3,4,5-Tetrahydrodipicolinate. 2,3,4,5-Tetrahydrodipicolinate + NADP+ + H2O <=> (2S,4S)-4-Hydroxy-2,3,4,5-tetrahydrodipicolinate + NADPH + H+ (R04199, EC 1.17.1.8). Catalysed by 4-hydroxy-tetrahydrodipicolinate reductase: LI62_03940.

## Other genes on the map
- LI62_23095: aspartate-semialdehyde dehydrogenase [K00133; EC 1.2.1.11]
